One subsystem of Achromobacter xylosoxidans GCA_001813885.1 (cristalzucsd/Achromobacter_xylosoxidans), a genome-scale metabolic model of Achromobacter xylosoxidans: 27 reactions and 22 genes.
The model file names no subsystems; reactions are grouped by the subsystem or pathway that their identifiers have in BiGG, VMH, KEGG or MetaCyc, so a group may be only a fragment of its pathway.

- (S)-Dihydroorotate + H2O <-> H+ + N-Carbamoyl-L-aspartate in the cytoplasm. Dihydroorotase (EC 3.5.2.3), encoded by G_OFQ38833__46__1 [OFQ38833.1].
- H+ + Orotidine 5'-phosphate -> UMP + CO2 in the cytoplasm. Orotidine-5'-phosphate decarboxylase (EC 4.1.1.23), encoded by G_OFQ42342__46__1 [OFQ42342.1].
- Orotidine 5'-phosphate + Diphosphate <-> 5-Phospho-alpha-D-ribose 1-diphosphate + Orotate in the cytoplasm. Orotate phosphoribosyltransferase (EC 2.4.2.10), encoded by G_OFQ50668__46__1 [OFQ50668.1].
- L-Glutamine + H2O + 5-Phospho-alpha-D-ribose 1-diphosphate -> Diphosphate + L-Glutamate + 5-Phospho-beta-D-ribosylamine in the cytoplasm. Glutamine phosphoribosyldiphosphate amidotransferase (EC 2.4.2.14), encoded by G_OFQ45902__46__1 [OFQ45902.1] or G_OFQ45902__46__1 [OFQ45902.1].
- ATP + Glycine + 5-Phospho-beta-D-ribosylamine <-> H+ + ADP + Phosphate + N1-(5-Phospho-D-ribosyl)glycinamide in the cytoplasm. Phosphoribosylglycinamide synthase (EC 6.3.4.13), encoded by G_OFQ51151__46__1 [OFQ51151.1].
- 10-Formyltetrahydrofolate + N1-(5-Phospho-D-ribosyl)glycinamide <-> H+ + 5,6,7,8-Tetrahydrofolate + N2-Formyl-N1-(5-phospho-D-ribosyl)glycinamide in the cytoplasm. Phosphoribosylglycinamide formyltransferase (EC 2.1.2.2), encoded by G_OFQ50352__46__1 [OFQ50352.1].
- ATP + L-Glutamine + H2O + N2-Formyl-N1-(5-phospho-D-ribosyl)glycinamide -> 2-(Formamido)-N1-(5-phospho-D-ribosyl)acetamidine + H+ + ADP + Phosphate + L-Glutamate in the cytoplasm. Phosphoribosylformylglycinamidine synthase (EC 6.3.5.3), encoded by G_OFQ45478__46__1 [OFQ45478.1] or G_OFQ45478__46__1 [OFQ45478.1].
- 2-(Formamido)-N1-(5-phospho-D-ribosyl)acetamidine + ATP -> 2 H+ + ADP + 5-amino-1-(5-phospho-D-ribosyl)imidazole + Phosphate in the cytoplasm. Phosphoribosylaminoimidazole synthase (EC 6.3.3.1), encoded by G_OFQ42048__46__1 [OFQ42048.1].
- 5-amino-1-(5-phospho-D-ribosyl)imidazole + ATP + Bicarbonate -> H+ + ADP + Phosphate + 5-phosphoribosyl-5-carboxyaminoimidazole in the cytoplasm. Phosphoribosylaminoimidazole carboxylase (EC 6.3.4.18), encoded by G_OFQ43823__46__1 [OFQ43823.1].
- 5-amino-1-(5-phospho-D-ribosyl)imidazole-4-carboxylate <-> 5-phosphoribosyl-5-carboxyaminoimidazole in the cytoplasm. Phosphoribosylaminoimidazole carboxylase (mutase rxn) (EC 5.4.99.18), encoded by G_OFQ43822__46__1 [OFQ43822.1].
- 10-Formyltetrahydrofolate + 5-Amino-1-(5-Phospho-D-ribosyl)imidazole-4-carboxamide <-> 5,6,7,8-Tetrahydrofolate + 5-Formamido-1-(5-phospho-D-ribosyl)imidazole-4-carboxamide in the cytoplasm. Phosphoribosylaminoimidazolecarboxamide formyltransferase (EC 2.1.2.3), encoded by G_OFQ48636__46__1 [OFQ48636.1].
- IMP + H2O <-> 5-Formamido-1-(5-phospho-D-ribosyl)imidazole-4-carboxamide in the cytoplasm. IMP cyclohydrolase (EC 2.1.2.3, 3.5.4.10), encoded by G_OFQ48636__46__1 [OFQ48636.1].
- ATP + Formate + N1-(5-Phospho-D-ribosyl)glycinamide -> H+ + ADP + Phosphate + N2-Formyl-N1-(5-phospho-D-ribosyl)glycinamide in the cytoplasm. GAR transformylase-T (EC 2.1.2.-), encoded by G_OFQ41741__46__1 [OFQ41741.1].
- (S)-Dihydroorotate + Ubiquinone-8 -> Ubiquinol-8 + Orotate in the cytoplasm. Dihydoorotic acid dehydrogenase (quinone8), encoded by G_OFQ48779__46__1 [OFQ48779.1].
- ATP + UTP + L-Glutamine + H2O -> 2 H+ + CTP + ADP + Phosphate + L-Glutamate in the cytoplasm. CTP synthase (glutamine) (EC 6.3.4.2), encoded by G_OFQ48518__46__1 [OFQ48518.1].
- L-Aspartate + Carbamoyl phosphate -> H+ + Phosphate + N-Carbamoyl-L-aspartate in the cytoplasm. Aspartate carbamoyltransferase (EC 2.1.3.2), encoded by G_OFQ43141__46__1 [OFQ43141.1] or G_OFQ39323__46__1 [OFQ39323.1].
- L-Aspartate + 5-amino-1-(5-phospho-D-ribosyl)imidazole-4-carboxylate + ATP -> H+ + ADP + Phosphate + (S)-2-[5-Amino-1-(5-phospho-D-ribosyl)imidazole-4-carboxamido]succinate in the cytoplasm. Phosphoribosylaminoimidazolesuccinocarboxamide synthase (EC 6.3.2.6), encoded by G_OFQ43820__46__1 [OFQ43820.1].
- (S)-2-[5-Amino-1-(5-phospho-D-ribosyl)imidazole-4-carboxamido]succinate <-> 5-Amino-1-(5-Phospho-D-ribosyl)imidazole-4-carboxamide + Fumarate in the cytoplasm. Adenylosuccinate lyase (EC 4.3.2.2), encoded by G_OFQ39379__46__1 [OFQ39379.1].
- N6-(1,2-Dicarboxyethyl)-AMP <-> Fumarate + AMP in the cytoplasm. Adenylsuccinate lyase (EC 4.3.2.2), encoded by G_OFQ39379__46__1 [OFQ39379.1].
- (S)-Dihydroorotate + Fumarate -> Orotate + Succinate in the cytoplasm. Fumarate dependent DHORD (EC 1.3.98.1), no gene assigned.
- GMP-N-?-(N-?-acetyl lysine methyl ester) 5'-phosphoramidate + H2O -> N-?-acetyl lysine methyl ester + GMP in the cytoplasm. Purine Nucleoside Phorphoramidase, encoded by G_OFQ40764__46__1 [OFQ40764.1].
- 2 H+ + GMP + NADPH -> IMP + Ammonium + NADP+ in the cytoplasm. GMP reductase (EC 1.7.1.7), encoded by G_OFQ48065__46__1 [OFQ48065.1].
- IMP + NAD+ + H2O -> H+ + Xanthosine 5'-phosphate + NADH in the cytoplasm. IMP dehydrogenase (EC 1.1.1.205), encoded by G_OFQ48065__46__1 [OFQ48065.1].
- ATP + L-Glutamine + Xanthosine 5'-phosphate + H2O -> 2 H+ + Diphosphate + L-Glutamate + GMP + AMP in the cytoplasm. GMP synthase (EC 6.3.5.2), encoded by G_OFQ48066__46__1 [OFQ48066.1].
- Ammonium + ATP + Xanthosine 5'-phosphate -> 2 H+ + Diphosphate + GMP + AMP in the cytoplasm. GMP synthase (EC 6.3.5.2), encoded by G_OFQ48066__46__1 [OFQ48066.1].
- L-Aspartate + IMP + GTP -> 2 H+ + Phosphate + GDP + N6-(1,2-Dicarboxyethyl)-AMP in the cytoplasm. Adenylosuccinate synthase (EC 6.3.4.4), encoded by G_OFQ51354__46__1 [OFQ51354.1].
- (S)-Dihydroorotate + Menaquinone 8 -> Menaquinol 8 + Orotate in the cytoplasm. Dihydroorotic acid (menaquinone-8), no gene assigned.

Genes: G_OFQ38833__46__1, G_OFQ42342__46__1, G_OFQ50668__46__1, G_OFQ48636__46__1, G_OFQ48065__46__1, G_OFQ43822__46__1, G_OFQ39379__46__1, G_OFQ48779__46__1, G_OFQ48518__46__1, G_OFQ51354__46__1, G_OFQ43141__46__1, G_OFQ39323__46__1, G_OFQ48066__46__1, G_OFQ45902__46__1, G_OFQ51151__46__1, G_OFQ45478__46__1, G_OFQ43823__46__1, G_OFQ43820__46__1, G_OFQ42048__46__1, G_OFQ40764__46__1, G_OFQ50352__46__1, G_OFQ41741__46__1

Subsystem: Purine and Pyrimidine Biosynthesis